BH (cumbof/muODE): L-tryptophan degradation V (side chain pathway)
Organism: an organism or community that the file does not name
47 reactions and 6 genes.

1. Ethanol:NAD+ oxidoreductase, EC 1.1.1.1
   NAD + Ethanol ⇌ H+ + NADH + Acetaldehyde  (cytosol)
   Genes: CP136423_1_1031 or CP136423_1_326 or CP136423_1_954
   KEGG R00754; MetaNetX MNXR95725

2. Acetaldehyde:NAD+ oxidoreductase, EC 1.2.1.3
   H2O + NAD + Acetaldehyde → 2 H+ + NADH + Acetate  (cytosol)
   Genes: CP136423_1_1031 or CP136423_1_1070 or CP136423_1_3212 or CP136423_1_326
   KEGG R00710; MetaNetX MNXR95749

3. Acetaldehyde:NADP+ oxidoreductase, EC 1.2.1.5
   H2O + NADP + Acetaldehyde → 2 H+ + NADPH + Acetate  (cytosol)
   Genes: CP136423_1_3212
   KEGG R00711; MetaNetX MNXR95750

4. 3-aminopropanal:NAD+ oxidoreductase, EC 1.2.1.3
   2 H+ + NADH + beta-Alanine ⇌ H2O + NAD + 3-Aminopropanal  (cytosol)
   Genes: CP136423_1_1031 or CP136423_1_1070 or CP136423_1_3212 or CP136423_1_326
   KEGG R00904; MetaNetX MNXR95748

5. Glycerol:NAD+ oxidoreductase, EC 1.1.1.1
   NAD + Glycerol ⇌ H+ + NADH + D-Glyceraldehyde  (cytosol)
   Genes: CP136423_1_1031 or CP136423_1_1501 or CP136423_1_326 or CP136423_1_954
   KEGG R01036; MetaNetX MNXR95709

6. Retinol:NAD+ oxidoreductase, EC 1.1.1.1
   NAD + Retinol ⇌ H+ + NADH + Retinal  (cytosol)
   Genes: CP136423_1_1031 or CP136423_1_326 or CP136423_1_954
   KEGG R02124; MetaNetX MNXR103439

7. (R)-Mevalonate:NAD+ oxidoreductase, EC 1.1.1.1
   NADH + Mevaldate → NAD + Mevalonic acid  (cytosol)
   Genes: CP136423_1_1031 or CP136423_1_326 or CP136423_1_954
   KEGG R02246; MetaNetX MNXR107403

8. Propane-1,3-diol:NAD+ 1-oxidoreductase, EC 1.1.1.1
   H+ + NADH + Propanal ⇌ NAD + Optal  (cytosol)
   Genes: CP136423_1_1031 or CP136423_1_326 or CP136423_1_954
   KEGG R02377; MetaNetX MNXR95727

9. Phenylethylalcohol:NAD+ oxidoreductase, EC 1.1.1.1
   NAD + 2-phenylethanol ⇌ H+ + NADH + alpha-Tolualdehyde  (cytosol)
   Genes: CP136423_1_1031 or CP136423_1_326 or CP136423_1_954
   KEGG R02611; MetaNetX MNXR95722

10. Phenylacetaldehyde:NAD+ oxidoreductase, EC 1.2.1.5
   H2O + NAD + alpha-Tolualdehyde ⇌ H+ + NADH + PACT  (cytosol)
   Genes: CP136423_1_3212
   KEGG R02536; MetaNetX MNXR95743

11. Aldehyde:NADP+ oxidoreductase, EC 1.2.1.5
   H2O + NADP + alpha-Tolualdehyde ⇌ H+ + NADPH + PACT  (cytosol)
   Genes: CP136423_1_3212
   KEGG R02537; MetaNetX MNXR95742

12. 3,4-Dihydroxyphenylacetaldehyde:NAD+ oxidoreductase, EC 1.2.1.3
   H2O + NAD + Protocatechuatealdehyde ⇌ 2 H+ + NADH + Homoprotocatechuate  (cytosol)
   Genes: CP136423_1_1031 or CP136423_1_1070 or CP136423_1_3212 or CP136423_1_326
   KEGG R03300; MetaNetX MNXR94831

13. 3,4-Dihydroxyphenylacetaldehyde:NADP+ oxidoreductase, EC 1.2.1.5
   H2O + NADP + Protocatechuatealdehyde ⇌ 2 H+ + NADPH + Homoprotocatechuate  (cytosol)
   Genes: CP136423_1_3212
   KEGG R03302; MetaNetX MNXR94839

14. 4-Hydroxyphenylethanol:NAD+ oxidoreductase, EC 1.1.1.1
   NAD + Tyrosol ⇌ H+ + NADH + 4-Hydroxyphenylacetaldehyde  (cytosol)
   Genes: CP136423_1_1031 or CP136423_1_326 or CP136423_1_954
   KEGG R04304; MetaNetX MNXR108795

15. 4-Hydroxyphenylacetaldehyde:NAD+ oxidoreductase, EC 1.2.1.5
   H2O + NAD + 4-Hydroxyphenylacetaldehyde ⇌ 2 H+ + NADH + 4-Hydroxyphenylacetate  (cytosol)
   MetaNetX MNXR95004

16. 4-Hydroxyphenylacetaldehyde:NADP+ oxidoreductase, EC 1.2.1.5
   H2O + NADP + 4-Hydroxyphenylacetaldehyde ⇌ 2 H+ + NADPH + 4-Hydroxyphenylacetate  (cytosol)
   Genes: CP136423_1_3212
   MetaNetX MNXR95016

17. rxn03282, EC 1.1.1.1
   NAD + 5beta-Cholestane-3alpha,7alpha,26-triol ⇌ H+ + NADH + 3alpha,7alpha-Dihydroxy-5beta-cholestan-26-al  (cytosol)
   Genes: CP136423_1_1031 or CP136423_1_326 or CP136423_1_954
   KEGG R04805; MetaNetX MNXR109129

18. 3,4-Dihydroxyphenylethyleneglycol:NAD+ oxidoreductase, EC 1.1.1.1
   NAD + 3,4-Dihydroxyphenylethyleneglycol ⇌ H+ + NADH + 3,4-Dihydroxymandelaldehyde  (cytosol)
   Genes: CP136423_1_1031 or CP136423_1_326 or CP136423_1_954
   KEGG R04880; MetaNetX MNXR94833

19. 3,4-Dihydroxymandelaldehyde:NAD+ oxidoreductase, EC 1.2.1.3
   H2O + NAD + 3,4-Dihydroxymandelaldehyde ⇌ 2 H+ + NADH + Dihydroxymandelic acid  (cytosol)
   Genes: CP136423_1_1031 or CP136423_1_1070 or CP136423_1_3212 or CP136423_1_326
   KEGG R04882; MetaNetX MNXR109188

20. 3,4-Dihydroxymandelaldehyde:NADP+ oxidoreductase, EC 1.2.1.5
   H2O + NADP + 3,4-Dihydroxymandelaldehyde ⇌ 2 H+ + NADPH + Dihydroxymandelic acid  (cytosol)
   Genes: CP136423_1_3212
   KEGG R04883; MetaNetX MNXR109189

21. 3-Methoxy-4-hydroxyphenylacetaldehyde:NAD+ oxidoreductase, EC 1.2.1.5
   H2O + NAD + 3-Methoxy-4-hydroxyphenylacetaldehyde ⇌ 2 H+ + NADH + Homovanillate  (cytosol)
   Genes: CP136423_1_3212
   KEGG R04888; MetaNetX MNXR109194

22. 3-Methoxy-4-hydroxyphenylacetaldehyde:NADP+ oxidoreductase, EC 1.2.1.5
   H2O + NADP + 3-Methoxy-4-hydroxyphenylacetaldehyde ⇌ 2 H+ + NADPH + Homovanillate  (cytosol)
   Genes: CP136423_1_3212
   KEGG R04889; MetaNetX MNXR109195

23. 3-Methoxy-4-hydroxyphenylglycolaldehyde:NAD+ oxidoreductase, EC 1.2.1.3
   H2O + NAD + 3-Methoxy-4-hydroxyphenylglycolaldehyde ⇌ 2 H+ + NADH + Vanillylmandelic acid  (cytosol)
   Genes: CP136423_1_1031 or CP136423_1_1070 or CP136423_1_3212 or CP136423_1_326
   KEGG R04891; MetaNetX MNXR109196

24. 3-Methoxy-4-hydroxyphenylglycolaldehyde:NADP+ oxidoreductase, EC 1.2.1.5
   H2O + NADP + 3-Methoxy-4-hydroxyphenylglycolaldehyde ⇌ 2 H+ + NADPH + Vanillylmandelic acid  (cytosol)
   Genes: CP136423_1_3212
   KEGG R04892; MetaNetX MNXR109197

25. 3-Methylimidazole acetaldehyde:NAD+ oxidoreductase, EC 1.2.1.5
   H2O + NAD + Methylimidazoleacetaldehyde ⇌ 2 H+ + NADH + Methylimidazoleacetate  (cytosol)
   Genes: CP136423_1_3212
   KEGG R04996; MetaNetX MNXR109276

26. 3-Methylbutanol:NAD(P) oxidoreductase, EC 1.1.1.1
   NAD + Isoamyl alcohol ⇌ H+ + NADH + 3-Methylbutanal  (cytosol)
   Genes: CP136423_1_1031 or CP136423_1_326 or CP136423_1_954
   MetaNetX MNXR95720

27. 1-hydroxymethylnaphthalene:NAD+ oxidoreductase, EC 1.1.1.1
   NAD + 1-Naphthalenemethanol ⇌ H+ + NADH + 1-Naphthaldehyde  (cytosol)
   Genes: CP136423_1_1031 or CP136423_1_326 or CP136423_1_954
   KEGG R06917; MetaNetX MNXR110642

28. (2-naphthyl)methanol:NAD+ oxidoreductase, EC 1.1.1.1
   NAD + (2-Naphthyl)methanol ⇌ H+ + NADH + 2-Naphthaldehyde  (cytosol)
   Genes: CP136423_1_1031 or CP136423_1_326 or CP136423_1_954
   KEGG R06927; MetaNetX MNXR110652

29. Chloral:NAD(P)+ oxidoreductase, EC 1.2.1.5
   NAD + Chloral hydrate → 2 H+ + NADH + Trichloroacetate  (cytosol)
   Genes: CP136423_1_3212
   KEGG R07104; MetaNetX MNXR110812

30. Trichloroethanol:NAD+ oxidoreductase, EC 1.1.1.1
   H+ + NADH + Chloral hydrate → H2O + NAD + Trichloroethanol  (cytosol)
   Genes: CP136423_1_1031 or CP136423_1_326 or CP136423_1_954
   KEGG R07105; MetaNetX MNXR110813

31. aldehyde dehydrogenase [NAD(P)+], EC 1.2.1.5
   H2O + NAD + Butanal → 2 H+ + NADH + Butyrate  (cytosol)
   Genes: CP136423_1_3212

32. aldehyde dehydrogenase (indole-3-acetaldehyde, NADP), mitochondrial, EC 1.2.1.5
   H2O + NADP + Indoleacetaldehyde ⇌ 2 H+ + NADPH + Indoleacetate  (cytosol)
   Genes: CP136423_1_3212

33. aldehyde dehydrogenase [NAD(P)+], EC 1.2.1.5
   H2O + NAD + Decanal ⇌ 2 H+ + NADH + Decanoate  (cytosol)
   Genes: CP136423_1_3212
   MetaNetX MNXR120268

34. aldehyde dehydrogenase [NAD(P)+], EC 1.2.1.5
   H2O + NAD + Dodecanal ⇌ 2 H+ + NADH + ddca  (cytosol)
   Genes: CP136423_1_3212
   MetaNetX MNXR120269

35. aldehyde dehydrogenase [NAD(P)+], EC 1.2.1.5
   H2O + NAD + tetradecanal ⇌ 2 H+ + NADH + Myristic acid  (cytosol)
   Genes: CP136423_1_3212

36. aldehyde dehydrogenase [NAD(P)+], EC 1.2.1.5
   H2O + NAD + pentanal ⇌ 2 H+ + NADH + Valerate  (cytosol)
   Genes: CP136423_1_3212

37. aldehyde dehydrogenase [NAD(P)+], EC 1.2.1.5
   H2O + NAD + hexanal ⇌ 2 H+ + NADH + Hexanoate  (cytosol)
   Genes: CP136423_1_3212

38. aldehyde dehydrogenase [NAD(P)+], EC 1.2.1.5
   H2O + NAD + Heptanal ⇌ 2 H+ + NADH + HPA  (cytosol)
   Genes: CP136423_1_3212

39. aldehyde dehydrogenase [NAD(P)+], EC 1.2.1.5
   H2O + NAD + nonanal ⇌ 2 H+ + NADH + Nonanoate  (cytosol)
   Genes: CP136423_1_3212

40. alcophosphamide:NAD+ oxidoreductase, EC 1.1.1.1
   H+ + NADH + Aldophosphamide ⇌ NAD + Alcophosphamide  (cytosol)
   Genes: CP136423_1_1031 or CP136423_1_326 or CP136423_1_954
   KEGG R08281; MetaNetX MNXR111836

41. carboxyphosphamide:NAD+ oxidoreductase, EC 1.2.1.5
   H2O + NAD + Aldophosphamide ⇌ 2 H+ + NADH + Carboxyphosphamide  (cytosol)
   Genes: CP136423_1_3212
   KEGG R08282; MetaNetX MNXR111837

42. carboxyphosphamide:NADP+ oxidoreductase, EC 1.2.1.5
   H2O + NADP + Aldophosphamide ⇌ 2 H+ + NADPH + Carboxyphosphamide  (cytosol)
   Genes: CP136423_1_3212
   KEGG R08283; MetaNetX MNXR111838

43. 2-phenyl-1,3-propanediol monocarbamate:NAD+ oxidoreductase, EC 1.1.1.1
   NAD + 2-Phenyl-1,3-propanediol monocarbamate ⇌ H+ + NADH + 3-Carbamoyl-2-phenylpropionaldehyde  (cytosol)
   Genes: CP136423_1_1031 or CP136423_1_326 or CP136423_1_954
   KEGG R08306; MetaNetX MNXR111858

44. 3-carbamoyl-2-phenylpropionaldehyde:NAD+ oxidoreductase, EC 1.2.1.5
   H2O + NAD + 3-Carbamoyl-2-phenylpropionaldehyde ⇌ 2 H+ + NADH + 3-Carbamoyl-2-phenylpropionic acid  (cytosol)
   Genes: CP136423_1_3212
   KEGG R08307; MetaNetX MNXR111859

45. 4-hydroxy-5-phenyltetrahydro-1,3-oxazin-2-one:NAD+ oxidoreductase, EC 1.1.1.1
   NAD + 4-Hydroxy-5-phenyltetrahydro-1,3-oxazin-2-one ⇌ H+ + NADH + 5-Phenyl-1,3-oxazinane-2,4-dione  (cytosol)
   Genes: CP136423_1_1031 or CP136423_1_326 or CP136423_1_954
   KEGG R08310; MetaNetX MNXR111862

46. trans-3-Chloro-2-propene-1-ol:NAD+ oxidoreductase, EC 1.1.1.1
   NAD + trans-3-Chloro-2-propene-1-ol ⇌ H+ + NADH + 3-Chloroallyl aldehyde  (cytosol)
   Genes: CP136423_1_1031 or CP136423_1_326 or CP136423_1_954
   KEGG R05233; MetaNetX MNXR109409

47. cis-3-Chloro-2-propene-1-ol:NAD+ oxidoreductase, EC 1.1.1.1
   NAD + cis-3-Chloro-2-propene-1-ol ⇌ H+ + NADH + cis-3-Chloroallyl aldehyde  (cytosol)
   Genes: CP136423_1_1031 or CP136423_1_326 or CP136423_1_954
   KEGG R05234; MetaNetX MNXR109410